Phosphatidylglycerolbiosynthesis in an organism or community that the file does not name
Subsystem of PlantCoreMetabolism v2.0.0 (corihart/Thesis_code), a genome-scale metabolic model of an organism or community that the file does not name. It holds 6 reactions.

reaction | equation | compartment | EC | gene rule | PMID
CDPDIGLYSYN_RXN_p: CDPDIGLYSYN-RXN:phosphatidate cytidylyltransferase | 0.21 CTP + 0.34 H+ + 0.79 CTP + L-PHOSPHATIDATE => CDPDIACYLGLYCEROL + 0.45 bPPI + 0.55 PPi | plastid | 2.7.7.41 | - | -
PHOSPHAGLYPSYN_RXN_p: PHOSPHAGLYPSYN-RXN:Phosphatidylglycerol phosphate synthase | CDPDIACYLGLYCEROL + GLYCEROL-3P => 0.97 H+ + 0.97 L-1-PHOSPHATIDYL-GLYCEROL-P + CMP + 0.03 L-1-PHOSPHATIDYL-GLYCEROL-P | plastid | 2.7.8.5 | - | -
PGPPHOSPHA_RXN_p: PGPPHOSPHA-RXN:Phosphatidylglycerophosphate phosphatase | H2O + 0.03 L-1-PHOSPHATIDYL-GLYCEROL-P + 0.97 L-1-PHOSPHATIDYL-GLYCEROL-P => Pi + 0.03 H+ + L-1-PHOSPHATIDYL-GLYCEROL | plastid | 3.1.3.27 | - | -
CDPDIGLYSYN_RXN_m: CDPDIGLYSYN-RXN:phosphatidate cytidylyltransferase | 0.79 CTP + 0.34 H+ + 0.21 CTP + L-PHOSPHATIDATE => CDPDIACYLGLYCEROL + 0.45 PPI + 0.55 PPi | mitochondrion | 2.7.7.41 | - | -
PHOSPHAGLYPSYN_RXN_m: PHOSPHAGLYPSYN-RXN:Phosphatidylglycerol phosphate synthase | CDPDIACYLGLYCEROL + GLYCEROL-3P => 0.97 H+ + 0.97 L-1-PHOSPHATIDYL-GLYCEROL-P + CMP + 0.03 L-1-PHOSPHATIDYL-GLYCEROL-P | mitochondrion | 2.7.8.5 | - | -
PGPPHOSPHA_RXN_m: PGPPHOSPHA-RXN:Phosphatidylglycerophosphate phosphatase | 0.97 L-1-PHOSPHATIDYL-GLYCEROL-P + H2O + 0.03 L-1-PHOSPHATIDYL-GLYCEROL-P => 0.03 H+ + L-1-PHOSPHATIDYL-GLYCEROL + Pi | mitochondrion | 3.1.3.27 | - | -